Biosynthesis of secondary metabolites - Sphingomonas panacis (part 3 of 3)
KEGG pathway span01110
Organism: Sphingomonas panacis (Prokaryotes > Bacteria > Alphaproteobacteria > Sphingomonas)
Derived from the reference map by orthology, which does not show that the pathway is active here.

Further reactions
ADP <=> ATP. ATP + NDP <=> ADP + Nucleoside triphosphate (R00331, EC 2.7.4.6). Catalysed by nucleoside-diphosphate kinase: ndk (AWL63_21405).
L-Glutamate 5-semialdehyde <=> L-Glutamyl 5-phosphate. L-Glutamate 5-semialdehyde + Orthophosphate + NADP+ <=> L-Glutamyl 5-phosphate + NADPH + H+ (R03313, EC 1.2.1.41). Catalysed by glutamate-5-semialdehyde dehydrogenase: proA (AWL63_06615).
N-Acetyl-L-glutamate 5-semialdehyde <=> N-Acetyl-L-glutamate 5-phosphate. N-Acetyl-L-glutamate 5-semialdehyde + Orthophosphate + NADP+ <=> N-Acetyl-L-glutamate 5-phosphate + NADPH + H+ (R03443, EC 1.2.1.38). Catalysed by N-acetyl-gamma-glutamyl-phosphate reductase: AWL63_13780.
L-Ornithine <=> Putrescine. L-Ornithine <=> Putrescine + CO2 (R00670, EC 4.1.1.17). Catalysed by ornithine decarboxylase: AWL63_16560.
L-Ornithine <=> L-Proline. L-Ornithine <=> L-Proline + Ammonia (R00671, EC 4.3.1.12). Catalysed by ornithine cyclodeaminase: AWL63_10540.
sn-Glycerol 3-phosphate <=> Glycerone phosphate. sn-Glycerol 3-phosphate + NAD+ <=> Glycerone phosphate + NADH + H+ (R00842, EC 1.1.1.94). Catalysed by glycerol-3-phosphate dehydrogenase (NAD(P)+): AWL63_05830.
sn-Glycerol 3-phosphate <=> Glycerone phosphate. sn-Glycerol 3-phosphate + NADP+ <=> Glycerone phosphate + NADPH + H+ (R00844, EC 1.1.1.94). Catalysed by glycerol-3-phosphate dehydrogenase (NAD(P)+): AWL63_05830.
sn-Glycerol 3-phosphate <=> 1-Acyl-sn-glycerol 3-phosphate. Acyl phosphate + sn-Glycerol 3-phosphate <=> 1-Acyl-sn-glycerol 3-phosphate + Orthophosphate (R12241, EC 2.3.1.275). Catalysed by acyl phosphate:glycerol-3-phosphate acyltransferase: AWL63_01280.
D-Ribulose 5-phosphate <=> D-Xylulose 5-phosphate (R01529, EC 5.1.3.1). Catalysed by ribulose-phosphate 3-epimerase: AWL63_05820.
2-Polyprenyl-6-methoxyphenol <=> 2-Polyprenyl-6-methoxy-1,4-benzoquinone. 2-Polyprenyl-6-methoxyphenol + Oxygen <=> 2-Polyprenyl-6-methoxy-1,4-benzoquinone + H2O (R08773, EC 1.14.13.-). Catalysed by 2-octaprenyl-6-methoxyphenol hydroxylase: AWL63_05295.
2-Polyprenyl-6-methoxy-1,4-benzoquinone <=> 2-Polyprenyl-3-methyl-6-methoxy-1,4-benzoquinone. 2-Polyprenyl-6-methoxy-1,4-benzoquinone + S-Adenosyl-L-methionine <=> 2-Polyprenyl-3-methyl-6-methoxy-1,4-benzoquinone + S-Adenosyl-L-homocysteine (R08774). Catalysed by demethylmenaquinone methyltransferase / 2-methoxy-6-polyprenyl-1,4-benzoquinol methylase: ubiE.
2-Polyprenyl-3-methyl-6-methoxy-1,4-benzoquinone <=> 2-Polyprenyl-3-methyl-5-hydroxy-6-methoxy-1,4-benzoquinone. 2-Polyprenyl-3-methyl-6-methoxy-1,4-benzoquinone + Reduced acceptor + Oxygen <=> 2-Polyprenyl-3-methyl-5-hydroxy-6-methoxy-1,4-benzoquinone + Acceptor + H2O (R08775, EC 1.14.13.-). Catalysed by 3-demethoxyubiquinol 3-hydroxylase: AWL63_02520.
D-Fructose 1,6-bisphosphate <=> Glycerone phosphate + D-Glyceraldehyde 3-phosphate (R01068, EC 4.1.2.13). Catalysed by fructose-bisphosphate aldolase, class I: AWL63_21775.
D-Glyceraldehyde 3-phosphate <=> Glycerone phosphate (R01015, EC 5.3.1.1). Catalysed by triosephosphate isomerase (TIM): AWL63_21115.
D-Glyceraldehyde 3-phosphate <=> 3-Phospho-D-glyceroyl phosphate. D-Glyceraldehyde 3-phosphate + Orthophosphate + NAD+ <=> 3-Phospho-D-glyceroyl phosphate + NADH + H+ (R01061, EC 1.2.1.12). Catalysed by glyceraldehyde 3-phosphate dehydrogenase (phosphorylating): gapA (AWL63_21790).
D-Glyceraldehyde 3-phosphate + D-Fructose 6-phosphate <=> D-Erythrose 4-phosphate + D-Xylulose 5-phosphate. D-Fructose 6-phosphate + D-Glyceraldehyde 3-phosphate <=> D-Erythrose 4-phosphate + D-Xylulose 5-phosphate (R01067, EC 2.2.1.1). Catalysed by transketolase: AWL63_00220, AWL63_00225, AWL63_02490.
D-Glyceraldehyde 3-phosphate + Sedoheptulose 7-phosphate <=> D-Xylulose 5-phosphate + D-Ribose 5-phosphate. Sedoheptulose 7-phosphate + D-Glyceraldehyde 3-phosphate <=> D-Ribose 5-phosphate + D-Xylulose 5-phosphate (R01641, EC 2.2.1.1). Catalysed by transketolase: AWL63_00220, AWL63_00225, AWL63_02490.
D-Ribose 5-phosphate <=> 5-Phospho-alpha-D-ribose 1-diphosphate. ATP + D-Ribose 5-phosphate <=> AMP + 5-Phospho-alpha-D-ribose 1-diphosphate (R01049, EC 2.7.6.1). Catalysed by ribose-phosphate pyrophosphokinase: AWL63_05660.
D-Ribose 5-phosphate <=> D-Ribulose 5-phosphate (R01056, EC 5.3.1.6). Catalysed by ribose 5-phosphate isomerase A: AWL63_02495; ribose 5-phosphate isomerase B: AWL63_01310.
D-Glyceraldehyde 3-phosphate + Sedoheptulose 7-phosphate <=> D-Erythrose 4-phosphate + D-Fructose 6-phosphate. Sedoheptulose 7-phosphate + D-Glyceraldehyde 3-phosphate <=> D-Erythrose 4-phosphate + D-Fructose 6-phosphate (R08575, EC 2.2.1.2). Catalysed by transaldolase: AWL63_02485.
D-Fructose 6-phosphate <=> D-Fructose 1,6-bisphosphate. D-Fructose 1,6-bisphosphate + H2O <=> D-Fructose 6-phosphate + Orthophosphate (R00762, EC 3.1.3.11). Catalysed by fructose-1,6-bisphosphatase II / sedoheptulose-1,7-bisphosphatase: glpX (AWL63_21560).
2-Oxoadipate <=> Glutaryl-CoA. 2-Oxoadipate + CoA + NAD+ <=> Glutaryl-CoA + CO2 + NADH + H+ (R01933, EC 1.2.1.-). Catalysed by dihydrolipoyl dehydrogenase: AWL63_01955, AWL63_12505; 2-oxoglutarate dehydrogenase E2 component (dihydrolipoamide succinyltransferase): AWL63_01960.
Glutaryl-CoA <=> Crotonoyl-CoA. Glutaryl-CoA + Electron-transferring flavoprotein <=> Crotonoyl-CoA + Reduced electron-transferring flavoprotein + CO2 (R02488, EC 1.3.8.6). Catalysed by glutaryl-CoA dehydrogenase: AWL63_12595.
Indole <=> L-Tryptophan. L-Serine + Indole <=> L-Tryptophan + H2O (R00674, EC 4.2.1.20). Catalysed by tryptophan synthase alpha chain: trpA; tryptophan synthase beta chain: AWL63_13425.
Agmatine <=> N-Carbamoylputrescine. Agmatine + H2O <=> N-Carbamoylputrescine + Ammonia (R01416, EC 3.5.3.12). Catalysed by agmatine deiminase: AWL63_05210.
Propanoyl-CoA <=> (S)-Methylmalonyl-CoA. ATP + Propanoyl-CoA + HCO3- <=> ADP + Orthophosphate + (S)-Methylmalonyl-CoA (R01859, EC 6.4.1.3). Catalysed by propionyl-CoA carboxylase alpha subunit: AWL63_08735; propionyl-CoA carboxylase beta subunit: AWL63_08710.
Prephenate <=> 3-(4-Hydroxyphenyl)pyruvate. Prephenate + NAD+ <=> 3-(4-Hydroxyphenyl)pyruvate + CO2 + NADH + H+ (R01728, EC 1.3.1.12). Catalysed by cyclohexadieny/prephenate dehydrogenase: AWL63_05580.
Isocitrate <=> Oxalosuccinate. Isocitrate + NADP+ <=> Oxalosuccinate + NADPH + H+ (R01899, EC 1.1.1.42). Catalysed by isocitrate dehydrogenase: AWL63_15275.
Oxalosuccinate <=> 2-Oxoglutarate. Oxalosuccinate <=> 2-Oxoglutarate + CO2 (R00268, EC 1.1.1.42). Catalysed by isocitrate dehydrogenase: AWL63_15275.
(S)-Malate <=> Fumarate. (S)-Malate <=> Fumarate + H2O (R01082, EC 4.2.1.2). Catalysed by fumarate hydratase, class I: AWL63_09205; fumarate hydratase, class II: AWL63_11120.
D-Glucose 1-phosphate <=> alpha-D-Glucose 6-phosphate (R00959, EC 5.4.2.2). Catalysed by phosphoglucomutase: AWL63_08125.
alpha-D-Glucose 6-phosphate <=> beta-D-Glucose 6-phosphate (R02739, EC 5.3.1.9). Catalysed by glucose-6-phosphate isomerase: AWL63_01220.
beta-D-Glucose 6-phosphate <=> D-Glucono-1,5-lactone 6-phosphate. beta-D-Glucose 6-phosphate + NADP+ <=> D-Glucono-1,5-lactone 6-phosphate + NADPH + H+ (R02736, EC 1.1.1.363, 1.1.1.49). Catalysed by glucose-6-phosphate 1-dehydrogenase: AWL63_05390, AWL63_13775.
D-Glucono-1,5-lactone 6-phosphate <=> 6-Phospho-D-gluconate. D-Glucono-1,5-lactone 6-phosphate + H2O <=> 6-Phospho-D-gluconate (R02035, EC 3.1.1.31). Catalysed by 6-phosphogluconolactonase: AWL63_13770.
6-Phospho-D-gluconate <=> D-Ribulose 5-phosphate. 6-Phospho-D-gluconate + NADP+ <=> D-Ribulose 5-phosphate + CO2 + NADPH + H+ (R01528, EC 1.1.1.44). Catalysed by 6-phosphogluconate dehydrogenase: AWL63_02480.
6-Phospho-D-gluconate <=> D-Ribulose 5-phosphate. 6-Phospho-D-gluconate + NAD+ <=> D-Ribulose 5-phosphate + CO2 + NADH + H+ (R10221, EC 1.1.1.343). Catalysed by 6-phosphogluconate dehydrogenase: AWL63_02480.
beta-D-Glucose 6-phosphate <=> D-Glucono-1,5-lactone 6-phosphate. beta-D-Glucose 6-phosphate + NAD+ <=> D-Glucono-1,5-lactone 6-phosphate + NADH + H+ (R10907, EC 1.1.1.363). Catalysed by glucose-6-phosphate 1-dehydrogenase: AWL63_05390, AWL63_13775.
alpha-D-Glucose 6-phosphate <=> beta-D-Fructose 6-phosphate (R02740, EC 5.3.1.9). Catalysed by glucose-6-phosphate isomerase: AWL63_01220.
alpha-D-Glucose 6-phosphate <=> D-Fructose 6-phosphate (R13199, EC 5.3.1.9). Catalysed by glucose-6-phosphate isomerase: AWL63_01220.
D-Glucose 1-phosphate <=> D-Glucose 6-phosphate (R08639, EC 5.4.2.2). Catalysed by phosphoglucomutase: AWL63_08125.
D-Glucose 6-phosphate <=> D-Glucose. ATP + D-Glucose <=> ADP + D-Glucose 6-phosphate (R00299, EC 2.7.1.2). Catalysed by glucokinase: AWL63_13760.
D-Glucono-1,5-lactone <=> D-Gluconic acid. D-Glucono-1,5-lactone + H2O <=> D-Gluconic acid (R01519, EC 3.1.1.17). Catalysed by gluconolactonase: AWL63_01795, AWL63_22830.
D-Gluconic acid <=> 6-Phospho-D-gluconate. ATP + D-Gluconic acid <=> ADP + 6-Phospho-D-gluconate (R01737, EC 2.7.1.12). Catalysed by gluconokinase: AWL63_07555.
D-Glucose <=> D-Glucono-1,5-lactone. D-Glucose + Ubiquinone <=> D-Glucono-1,5-lactone + Ubiquinol (R06620, EC 1.1.5.2). Catalysed by quinoprotein glucose dehydrogenase: AWL63_22775.
D-Glucose 6-phosphate <=> D-Fructose 6-phosphate (R00771, EC 5.3.1.9). Catalysed by glucose-6-phosphate isomerase: AWL63_01220.
D-Glucose 6-phosphate <=> 1D-myo-Inositol 3-phosphate (R07324, EC 5.5.1.4). Catalysed by myo-inositol-1-phosphate synthase: AWL63_22085.
1D-myo-Inositol 3-phosphate <=> myo-Inositol. 1D-myo-Inositol 3-phosphate + H2O <=> myo-Inositol + Orthophosphate (R01187, EC 3.1.3.25). Catalysed by myo-inositol-1(or 4)-monophosphatase: AWL63_21735, AWL63_21850.
Starch <=> D-Glucose 1-phosphate. Starch + Orthophosphate <=> Amylose + D-Glucose 1-phosphate (R02111, EC 2.4.1.1). Catalysed by glycogen phosphorylase: AWL63_08105; 4-alpha-glucanotransferase: AWL63_12915.
alpha,alpha-Trehalose <=> D-Glucose. alpha,alpha-Trehalose + H2O <=> 2 D-Glucose (R00010, EC 3.2.1.28). Catalysed by alpha,alpha-trehalase: AWL63_02815.
L-Homoserine <=> O-Succinyl-L-homoserine. Succinyl-CoA + L-Homoserine <=> CoA + O-Succinyl-L-homoserine (R01777, EC 2.3.1.46). Catalysed by homoserine O-succinyltransferase/O-acetyltransferase: AWL63_17145.
Succinate <=> Succinyl-CoA. ATP + Succinate + CoA <=> ADP + Orthophosphate + Succinyl-CoA (R00405, EC 6.2.1.5). Catalysed by succinyl-CoA synthetase alpha subunit: AWL63_01970; succinyl-CoA synthetase beta subunit: sucC (AWL63_05680).
Succinate <=> Fumarate. Quinone + Succinate <=> Hydroquinone + Fumarate (R02164, EC 1.3.5.1). Catalysed by succinate dehydrogenase flavoprotein subunit: AWL63_02025; succinate dehydrogenase iron-sulfur subunit: AWL63_01995; succinate dehydrogenase cytochrome b subunit: AWL63_02015; succinate dehydrogenase membrane anchor subunit: AWL63_02020.
Succinate <=> Succinyl-CoA. Succinyl-CoA + Acetate <=> Acetyl-CoA + Succinate (R10343, EC 2.8.3.18). Catalysed by succinyl-CoA:acetate CoA-transferase: AWL63_05380, AWL63_23025.
L-Threonine <=> Glycine. L-Threonine <=> Glycine + Acetaldehyde (R00751, EC 4.1.2.48). Catalysed by threonine aldolase: AWL63_03935.
L-Threonine <=> 2-Oxobutanoate. L-Threonine <=> 2-Oxobutanoate + Ammonia (R00996, EC 4.3.1.19). Catalysed by threonine dehydratase: AWL63_12170, AWL63_16555.
Links Echinenone and 3'-Hydroxyechinenone. Echinenone + 2 Reduced ferredoxin + H+ + Oxygen <=> 3'-Hydroxyechinenone + 2 Oxidized ferredoxin + H2O (R07561, EC 1.14.15.24). Catalysed by beta-carotene 3-hydroxylase: AWL63_05670.
Links 3'-Hydroxyechinenone and Adonixanthin. 3'-Hydroxyechinenone + 2 Reduced ferredoxin + H+ + Oxygen <=> Adonixanthin + 2 Oxidized ferredoxin + H2O (R07569, EC 1.14.15.24). Catalysed by beta-carotene 3-hydroxylase: AWL63_05670.
Echinenone <=> 3-Hydroxyechinenone. Echinenone + 2 Reduced ferredoxin + H+ + Oxygen <=> 3-Hydroxyechinenone + 2 Oxidized ferredoxin + H2O (R07562, EC 1.14.15.24). Catalysed by beta-carotene 3-hydroxylase: AWL63_05670.
3-Hydroxyechinenone <=> Adonixanthin. 3-Hydroxyechinenone + 2 Reduced ferredoxin + H+ + Oxygen <=> Adonixanthin + 2 Oxidized ferredoxin + H2O (R07570, EC 1.14.15.24). Catalysed by beta-carotene 3-hydroxylase: AWL63_05670.
Penicillin <=> Penicilloic acid. Penicillin + H2O <=> Penicilloic acid (R06363, EC 3.5.2.6). Catalysed by beta-lactamase class A: AWL63_02600, AWL63_20610.
Fe-coproporphyrin III <=> Coproporphyrin III. Fe-coproporphyrin III + 2 H+ <=> Coproporphyrin III + Fe2+ (R11329, EC 4.99.1.9). Catalysed by protoporphyrin/coproporphyrin ferrochelatase: hemH.
Aminofructose 6-phosphate <=> Iminoerythrose 4-phosphate. Aminofructose 6-phosphate + D-Ribose 5-phosphate <=> Iminoerythrose 4-phosphate + Sedoheptulose 7-phosphate (R06590, EC 2.2.1.1). Catalysed by transketolase: AWL63_00220, AWL63_00225, AWL63_02490.
AMP <=> ADP. ATP + AMP <=> 2 ADP (R00127, EC 2.7.4.3). Catalysed by adenylate kinase: AWL63_22315.
IMP <=> 1-(5'-Phosphoribosyl)-5-formamido-4-imidazolecarboxamide. IMP + H2O <=> 1-(5'-Phosphoribosyl)-5-formamido-4-imidazolecarboxamide (R01127, EC 3.5.4.10). Catalysed by phosphoribosylaminoimidazolecarboxamide formyltransferase / IMP cyclohydrolase: purH (AWL63_05810).
IMP <=> Xanthosine 5'-phosphate. IMP + NAD+ + H2O <=> Xanthosine 5'-phosphate + NADH + H+ (R01130, EC 1.1.1.205). Catalysed by IMP dehydrogenase: AWL63_14350.
Xanthosine 5'-phosphate <=> Xanthosine. Xanthosine 5'-phosphate + H2O <=> Xanthosine + Orthophosphate (R02719, EC 3.1.3.5). Catalysed by 5'/3'-nucleotidase: AWL63_12425.
L-Asparagine <=> L-Aspartate. L-Asparagine + H2O <=> L-Aspartate + Ammonia (R00485, EC 3.5.1.1). Catalysed by L-asparaginase / beta-aspartyl-peptidase: AWL63_07270.
Sulfate <=> Adenylyl sulfate. ATP + Sulfate <=> Diphosphate + Adenylyl sulfate (R00529, EC 2.7.7.4). Catalysed by bifunctional enzyme CysN/CysC: AWL63_12405; sulfate adenylyltransferase subunit 2: AWL63_12410.
L-Asparagine <=> L-Aspartate. ATP + L-Aspartate + L-Glutamine + H2O <=> AMP + Diphosphate + L-Asparagine + L-Glutamate (R00578, EC 6.3.5.4). Catalysed by asparagine synthase (glutamine-hydrolysing): AWL63_10830, AWL63_16945, AWL63_19490, AWL63_24255.
N-Acetylornithine <=> L-Ornithine. N-Acetylornithine + H2O <=> Acetate + L-Ornithine (R00669, EC 3.5.1.16). Catalysed by acetylornithine deacetylase: AWL63_13320.
Ethanol <=> Acetaldehyde. Ethanol + NAD+ <=> Acetaldehyde + NADH + H+ (R00754, EC 1.1.1.1). Catalysed by S-(hydroxymethyl)glutathione dehydrogenase / alcohol dehydrogenase: AWL63_21985; alcohol dehydrogenase, propanol-preferring: AWL63_03300, AWL63_03400, AWL63_11005, AWL63_22970, AWL63_23065.
5-Phosphoribosylamine <=> 5-Phospho-alpha-D-ribose 1-diphosphate. 5-Phosphoribosylamine + Diphosphate + L-Glutamate <=> L-Glutamine + 5-Phospho-alpha-D-ribose 1-diphosphate + H2O (R01072, EC 2.4.2.14). Catalysed by amidophosphoribosyltransferase: AWL63_13920.
L-Leucine <=> 4-Methyl-2-oxopentanoate. L-Leucine + H2O + NAD+ <=> 4-Methyl-2-oxopentanoate + Ammonia + NADH + H+ (R01088, EC 1.4.1.9). Catalysed by leucine dehydrogenase: AWL63_14800.
L-Leucine <=> 4-Methyl-2-oxopentanoate. L-Leucine + 2-Oxoglutarate <=> 4-Methyl-2-oxopentanoate + L-Glutamate (R01090, EC 2.6.1.42). Catalysed by branched-chain amino acid aminotransferase: AWL63_00755.
Butanoyl-CoA <=> Crotonoyl-CoA. Butanoyl-CoA + FAD <=> FADH2 + Crotonoyl-CoA (R01175, EC 1.3.8.7). Catalysed by acyl-CoA dehydrogenase: AWL63_00490, AWL63_00575, AWL63_04185, AWL63_19800, AWL63_19905.
alpha-D-Glucose <=> beta-D-Glucose (R01602, EC 5.1.3.3). Catalysed by aldose 1-epimerase: AWL63_05160.
beta-D-Glucose <=> beta-D-Glucose 6-phosphate. ATP + beta-D-Glucose <=> ADP + beta-D-Glucose 6-phosphate (R01600, EC 2.7.1.2). Catalysed by glucokinase: AWL63_13760.
Apo-[acyl-carrier protein] <=> Acyl-carrier protein. CoA + Apo-[acyl-carrier protein] <=> Adenosine 3',5'-bisphosphate + Acyl-carrier protein (R01625, EC 2.7.8.7). Catalysed by holo-[acyl-carrier protein] synthase: AWL63_03005.
alpha-D-Glucose <=> alpha-D-Glucose 6-phosphate. ATP + alpha-D-Glucose <=> ADP + alpha-D-Glucose 6-phosphate (R01786, EC 2.7.1.2). Catalysed by glucokinase: AWL63_13760.
N-Acetylornithine <=> N-Acetyl-L-glutamate 5-semialdehyde. N-Acetylornithine + 2-Oxoglutarate <=> N-Acetyl-L-glutamate 5-semialdehyde + L-Glutamate (R02283, EC 2.6.1.11). Catalysed by acetylornithine/N-succinyldiaminopimelate aminotransferase: AWL63_08505.
Bilirubin beta-diglucuronide <=> D-Urobilinogen. Bilirubin beta-diglucuronide + 2 H2O + 3 Reduced acceptor <=> D-Urobilinogen + 2 D-Glucuronate + 3 Acceptor (R04979, EC 3.2.1.31). Catalysed by beta-glucuronidase: AWL63_22505.
Prunasin <=> Mandelonitrile. Prunasin + H2O <=> Mandelonitrile + D-Glucose (R02558, EC 3.2.1.21). Catalysed by beta-glucosidase: AWL63_00045, AWL63_00185, AWL63_08050, AWL63_09430, AWL63_11665, AWL63_13090; beta-glucosidase: AWL63_04470.
(R,R)-Butane-2,3-diol <=> (R)-Acetoin. (R,R)-Butane-2,3-diol + NAD+ <=> (R)-Acetoin + NADH + H+ (R02946, EC 1.1.1.4). Catalysed by meso-butanediol dehydrogenase / (S,S)-butanediol dehydrogenase / diacetyl reductase: AWL63_15650.
Prunasin <=> Amygdalin. Prunasin + D-Glucose <=> Amygdalin + H2O (R02985, EC 3.2.1.21). Catalysed by beta-glucosidase: AWL63_00045, AWL63_00185, AWL63_08050, AWL63_09430, AWL63_11665, AWL63_13090; beta-glucosidase: AWL63_04470.
(S)-3-Hydroxybutanoyl-CoA <=> Crotonoyl-CoA. (S)-3-Hydroxybutanoyl-CoA <=> Crotonoyl-CoA + H2O (R03026, EC 4.2.1.17). Catalysed by enoyl-CoA hydratase: AWL63_13475.
(S)-2-Methylbutanoyl-CoA <=> 2-Methylbut-2-enoyl-CoA. (S)-2-Methylbutanoyl-CoA + Acceptor <=> 2-Methylbut-2-enoyl-CoA + Reduced acceptor (R03172, EC 1.3.8.7). Catalysed by acyl-CoA dehydrogenase: AWL63_00490, AWL63_00575, AWL63_04185, AWL63_19800, AWL63_19905.
Links (S)-2-Methylbutanoyl-CoA and CoA. (S)-2-Methylbutanoyl-CoA + Enzyme N6-(dihydrolipoyl)lysine <=> CoA + [Dihydrolipoyllysine-residue (2-methylpropanoyl)transferase] S-(2-methylbutanoyl)dihydrolipoyllysine (R03174, EC 2.3.1.168). Catalysed by 2-oxoisovalerate dehydrogenase E2 component (dihydrolipoyl transacylase): AWL63_02880.
(S,S)-Butane-2,3-diol <=> (S)-Acetoin. (S,S)-Butane-2,3-diol + NAD+ <=> (S)-Acetoin + NADH + H+ (R03707, EC 1.1.1.76). Catalysed by meso-butanediol dehydrogenase / (S,S)-butanediol dehydrogenase / diacetyl reductase: AWL63_15650; meso-butanediol dehydrogenase / (S,S)-butanediol dehydrogenase / diacetyl reductase: AWL63_23920.
5-Phosphoribosylamine <=> 5'-Phosphoribosylglycinamide. ATP + 5-Phosphoribosylamine + Glycine <=> ADP + Orthophosphate + 5'-Phosphoribosylglycinamide (R04144, EC 6.3.4.13). Catalysed by phosphoribosylamine---glycine ligase: AWL63_06830.
5'-Phosphoribosylglycinamide <=> 5'-Phosphoribosyl-N-formylglycinamide. 10-Formyltetrahydrofolate + 5'-Phosphoribosylglycinamide <=> Tetrahydrofolate + 5'-Phosphoribosyl-N-formylglycinamide (R04325, EC 2.1.2.2). Catalysed by phosphoribosylglycinamide formyltransferase 1: AWL63_17910.
5'-Phosphoribosyl-N-formylglycinamide <=> 2-(Formamido)-N1-(5'-phosphoribosyl)acetamidine. ATP + 5'-Phosphoribosyl-N-formylglycinamide + L-Glutamine + H2O <=> ADP + Orthophosphate + 2-(Formamido)-N1-(5'-phosphoribosyl)acetamidine + L-Glutamate (R04463, EC 6.3.5.3). Catalysed by phosphoribosylformylglycinamidine synthase subunit PurS: AWL63_20915; phosphoribosylformylglycinamidine synthase subunit PurQ / glutaminase: AWL63_20920; phosphoribosylformylglycinamidine synthase subunit PurL: AWL63_21620.
2-(Formamido)-N1-(5'-phosphoribosyl)acetamidine <=> Aminoimidazole ribotide. ATP + 2-(Formamido)-N1-(5'-phosphoribosyl)acetamidine <=> ADP + Orthophosphate + Aminoimidazole ribotide (R04208, EC 6.3.3.1). Catalysed by phosphoribosylformylglycinamidine cyclo-ligase: AWL63_17905.
Aminoimidazole ribotide <=> 5-Carboxyamino-1-(5-phospho-D-ribosyl)imidazole. ATP + Aminoimidazole ribotide + HCO3- <=> ADP + Orthophosphate + 5-Carboxyamino-1-(5-phospho-D-ribosyl)imidazole (R07404, EC 6.3.4.18). Catalysed by 5-(carboxyamino)imidazole ribonucleotide synthase: AWL63_02215.
5-Carboxyamino-1-(5-phospho-D-ribosyl)imidazole <=> 1-(5-Phospho-D-ribosyl)-5-amino-4-imidazolecarboxylate (R07405, EC 5.4.99.18). Catalysed by 5-(carboxyamino)imidazole ribonucleotide mutase: purE (AWL63_02210).
1-(5-Phospho-D-ribosyl)-5-amino-4-imidazolecarboxylate <=> 1-(5'-Phosphoribosyl)-5-amino-4-(N-succinocarboxamide)-imidazole. ATP + 1-(5-Phospho-D-ribosyl)-5-amino-4-imidazolecarboxylate + L-Aspartate <=> ADP + Orthophosphate + 1-(5'-Phosphoribosyl)-5-amino-4-(N-succinocarboxamide)-imidazole (R04591, EC 6.3.2.6). Catalysed by phosphoribosylaminoimidazole-succinocarboxamide synthase: AWL63_20910.
1-(5'-Phosphoribosyl)-5-amino-4-(N-succinocarboxamide)-imidazole <=> 1-(5'-Phosphoribosyl)-5-amino-4-imidazolecarboxamide. 1-(5'-Phosphoribosyl)-5-amino-4-(N-succinocarboxamide)-imidazole <=> Fumarate + 1-(5'-Phosphoribosyl)-5-amino-4-imidazolecarboxamide (R04559, EC 4.3.2.2). Catalysed by adenylosuccinate lyase: AWL63_21520.
1-(5'-Phosphoribosyl)-5-amino-4-imidazolecarboxamide <=> 1-(5'-Phosphoribosyl)-5-formamido-4-imidazolecarboxamide. 10-Formyltetrahydrofolate + 1-(5'-Phosphoribosyl)-5-amino-4-imidazolecarboxamide <=> Tetrahydrofolate + 1-(5'-Phosphoribosyl)-5-formamido-4-imidazolecarboxamide (R04560, EC 2.1.2.3). Catalysed by phosphoribosylaminoimidazolecarboxamide formyltransferase / IMP cyclohydrolase: purH.
(2S,3S)-3-Hydroxy-2-methylbutanoyl-CoA <=> 2-Methylbut-2-enoyl-CoA. (2S,3S)-3-Hydroxy-2-methylbutanoyl-CoA <=> 2-Methylbut-2-enoyl-CoA + H2O (R04204, EC 4.2.1.17). Catalysed by enoyl-CoA hydratase: AWL63_13475.
2-Octaprenyl-6-methoxy-1,4-benzoquinone <=> 2-Octaprenyl-3-methyl-6-methoxy-1,4-benzoquinone. 2-Octaprenyl-6-methoxy-1,4-benzoquinone + S-Adenosyl-L-methionine <=> 2-Octaprenyl-3-methyl-6-methoxy-1,4-benzoquinone + S-Adenosyl-L-homocysteine (R04990). Catalysed by demethylmenaquinone methyltransferase / 2-methoxy-6-polyprenyl-1,4-benzoquinol methylase: ubiE.
2-Octaprenyl-3-methyl-5-hydroxy-6-methoxy-1,4-benzoquinone <=> Ubiquinone-8. 2-Octaprenyl-3-methyl-5-hydroxy-6-methoxy-1,4-benzoquinone + S-Adenosyl-L-methionine <=> Ubiquinone-8 + S-Adenosyl-L-homocysteine (R05614, EC 2.1.1.64). Catalysed by 2-polyprenyl-6-hydroxyphenyl methylase / 3-demethylubiquinone-9 3-methyltransferase: AWL63_01095.
Lathosterol <=> 7-Dehydrocholesterol. Lathosterol + 2 Ferrocytochrome b5 + Oxygen + 2 H+ <=> 7-Dehydrocholesterol + 2 Ferricytochrome b5 + 2 H2O (R07215, EC 1.14.19.20). Catalysed by Delta7-sterol 5-desaturase: AWL63_06440.
Diplopterol <=> Squalene. Squalene + H2O <=> Diplopterol (R07323, EC 4.2.1.129). Catalysed by squalene-hopene/tetraprenyl-beta-curcumene cyclase: AWL63_21320.
dTDP-6-deoxy-beta-L-talose <=> dTDP-L-rhamnose (R10279, EC 5.1.3.25). Catalysed by dTDP-L-rhamnose 4-epimerase: AWL63_22115.
meso-2,3-Butanediol <=> (R)-Acetoin. meso-2,3-Butanediol + NAD+ <=> (R)-Acetoin + NADH + H+ (R10505, EC 1.1.1.-). Catalysed by meso-butanediol dehydrogenase / (S,S)-butanediol dehydrogenase / diacetyl reductase: AWL63_15650; meso-butanediol dehydrogenase / (S,S)-butanediol dehydrogenase / diacetyl reductase: AWL63_23920.
UDP-glucose <=> D-Glucose 1-phosphate. UTP + D-Glucose 1-phosphate <=> Diphosphate + UDP-glucose (R00289, EC 2.7.7.9). Catalysed by UTP--glucose-1-phosphate uridylyltransferase: AWL63_08795.
UDP-glucose <=> Amylose. UDP-glucose + Amylose <=> UDP + Amylose (R00292, EC 2.4.1.11). Catalysed by glycogen synthase: AWL63_21905.
D-Fructose <=> D-Fructose 6-phosphate. ATP + D-Fructose <=> ADP + D-Fructose 6-phosphate (R00760, EC 2.7.1.4). Catalysed by fructokinase: AWL63_05415, AWL63_14385.
Sucrose <=> D-Fructose. Sucrose + H2O <=> D-Fructose + D-Glucose (R00801, EC 3.2.1.20). Catalysed by alpha-glucosidase: AWL63_04370, AWL63_09945, AWL63_22490.
UDP-glucose <=> alpha,alpha'-Trehalose 6-phosphate. UDP-glucose + alpha-D-Glucose 6-phosphate <=> UDP + alpha,alpha'-Trehalose 6-phosphate (R02737, EC 2.4.1.15). Catalysed by trehalose 6-phosphate synthase: AWL63_08435.
alpha,alpha'-Trehalose 6-phosphate <=> alpha,alpha-Trehalose. alpha,alpha'-Trehalose 6-phosphate + H2O <=> alpha,alpha-Trehalose + Orthophosphate (R02778, EC 3.1.3.12). Catalysed by trehalose 6-phosphate phosphatase: AWL63_08425.
(S)-3-Methyl-2-oxopentanoic acid + Enzyme N6-(lipoyl)lysine <=> [Dihydrolipoyllysine-residue (2-methylpropanoyl)transferase] S-(2-methylbutanoyl)dihydrolipoyllysine + CO2 (R04225, EC 1.2.4.4). Catalysed by 2-oxoisovalerate dehydrogenase E1 component subunit alpha: AWL63_02870; 2-oxoisovalerate dehydrogenase E1 component subunit beta: AWL63_02875.
Prephytoene diphosphate <=> all-trans-Phytoene + Diphosphate (R07270, EC 2.5.1.32). Catalysed by 15-cis-phytoene synthase: AWL63_06420, AWL63_13975.
Episterol + 2 Ferrocytochrome b5 + Oxygen + 2 H+ <=> 5,7,24(28)-Ergostatrienol + 2 Ferricytochrome b5 + 2 H2O (R07505). Catalysed by Delta7-sterol 5-desaturase: AWL63_06440.
Enzyme N6-(dihydrolipoyl)lysine + NAD+ <=> Enzyme N6-(lipoyl)lysine + NADH + H+ (R07618, EC 1.8.1.4). Catalysed by dihydrolipoyl dehydrogenase: AWL63_01955, AWL63_12505.

Other genes on the map
AWL63_14220: pyruvate, phosphate dikinase [K01006; EC 2.7.9.1]
AWL63_06730: phosphate acyltransferase [K03621; EC 2.3.1.274]
AWL63_06365: N-carbamoylputrescine amidase [K12251; EC 3.5.1.53]

Modules complete in this genome
Valine/isoleucine biosynthesis, pyruvate => valine / 2-oxobutanoate => isoleucine (M00019)
Cysteine biosynthesis, serine => cysteine (M00021)
Shikimate pathway, phosphoenolpyruvate + erythrose-4P => chorismate (M00022)
Tryptophan biosynthesis, chorismate => tryptophan (M00023)
Phenylalanine biosynthesis, chorismate => phenylpyruvate => phenylalanine (M00024)
Histidine biosynthesis, PRPP => histidine (M00026)
Tyrosine biosynthesis, chorismate => arogenate => tyrosine (M00040)
Glyoxylate cycle (M00012)
Threonine biosynthesis, aspartate => homoserine => threonine (M00018)
Lycopene biosynthesis, geranylgeranyl-PP => lycopene (M00097)
Trehalose biosynthesis, D-glucose-1P => trehalose (M00565)
Leucine biosynthesis, 2-oxoisovalerate => 2-oxoisocaproate (M00432)
dTDP-L-Rha biosynthesis, Glc-1P => dTDP-L-Rha (M00793)
Zeaxanthin biosynthesis, lycopene => beta-carotene => zeaxanthin (M01045)

Related pathways
Glycolysis / Gluconeogenesis; Citrate cycle (TCA cycle); Pentose phosphate pathway; Ascorbate and aldarate metabolism; Mycolic acid biosynthesis; Steroid biosynthesis; Ubiquinone and other terpenoid-quinone biosynthesis; Arginine biosynthesis; Purine metabolism; Alanine, aspartate and glutamate metabolism; Glycine, serine and threonine metabolism; Monobactam biosynthesis; Cysteine and methionine metabolism; Valine, leucine and isoleucine degradation; Valine, leucine and isoleucine biosynthesis; Lysine biosynthesis; Carbapenem biosynthesis; Histidine metabolism; Tryptophan metabolism; Phenylalanine, tyrosine and tryptophan biosynthesis; Novobiocin biosynthesis; Phenazine biosynthesis; Phosphonate and phosphinate metabolism; Cyanoamino acid metabolism; Starch and sucrose metabolism; Streptomycin biosynthesis; Polyketide sugar unit biosynthesis; Acarbose and validamycin biosynthesis; Glycerolipid metabolism; Glycerophospholipid metabolism; alpha-Linolenic acid metabolism; Glyoxylate and dicarboxylate metabolism; Butanoate metabolism; Riboflavin metabolism; Pantothenate and CoA biosynthesis; Porphyrin metabolism; Terpenoid backbone biosynthesis; Carotenoid biosynthesis; Sesquiterpenoid and triterpenoid biosynthesis; Biosynthesis of various alkaloids; Biosynthesis of various plant secondary metabolites; Biosynthesis of vancomycin group antibiotics
